Path2Models BMID000000141141: Glycolysis / Gluconeogenesis
Organism: Agrobacterium radiobacter (strain K84 / ATCC BAA-868)
43 reactions and 98 genes.
The model assigns no subsystems; reactions are grouped by the KEGG pathway of their KEGG reaction, so a group may be only a fragment of its pathway. Arrows are two-way because the pipeline did not curate directions.

- D-fructofuranose 1,6-bisphosphate(4-) <-> D-glyceraldehyde 3-phosphate + glycerone phosphate in the intracellular. D-fructose-1,6-bisphosphate D-glyceraldehyde-3-phosphate-lyase (glycerone-phosphate-forming) (EC 4.1.2.13), encoded by Arad_3734 or Arad_7471 or Arad_8983 or MetaCyc_GHU8_4228_MONOMER or MetaCyc_GHU8_4793_MONOMER or MetaCyc_GHU8_5113_MONOMER or MetaCyc_GHU8_5403_MONOMER or MetaCyc_GHU8_2900_MONOMER. KEGG R01068, R01070.
- H(+) + NADH(2-) + 3-phosphonato-D-glyceroyl phosphate(4-) <-> D-glyceraldehyde 3-phosphate + NAD(+) + phosphate in the intracellular. D-glyceraldehyde-3-phosphate:NAD+ oxidoreductase (phosphorylating) (EC 1.2.1.12, 1.2.1.13, 1.2.1.59), encoded by Arad_3729 or MetaCyc_GHU8_2896_MONOMER. KEGG R01061.
- glycerone phosphate <-> D-glyceraldehyde 3-phosphate in the intracellular. D-glyceraldehyde-3-phosphate aldose-ketose-isomerase (EC 5.3.1.1), encoded by Arad_2459 or Arad_7454 or Arad_8178 or MetaCyc_GHU8_4215_MONOMER or MetaCyc_GHU8_4784_MONOMER or MetaCyc_GHU8_1905_MONOMER. KEGG R01015.
- H(+) + 3-phosphonato-D-glyceroyl phosphate(4-) + NADPH <-> NADP(+) + D-glyceraldehyde 3-phosphate + phosphate in the intracellular. D-glyceraldehyde-3-phosphate:NADP+ oxidoreductase (phosphorylating) (EC 1.2.1.13, 1.2.1.59), encoded by Arad_3729 or MetaCyc_GHU8_2896_MONOMER. KEGG R01063.
- H2O + NADP(+) + D-glyceraldehyde 3-phosphate <-> 2 H(+) + 3-phospho-D-glycerate + NADPH in the intracellular. D-glyceraldehyde 3-phosphate:NADP+ oxidoreductase (EC 1.2.1.9), encoded by MetaCyc_GHU8_2896_MONOMER. KEGG R01058.
- 3-phospho-D-glycerate <-> 2-phospho-D-glycerate in the intracellular. 2-Phospho-D-glycerate 2,3-phosphomutase (EC 5.4.2.1, 5.4.2.4), encoded by Arad_0294 or Arad_1216 or Arad_14143 or Arad_3385 or Arad_4834 or Arad_9475 or MetaCyc_GHU8_5786_MONOMER or MetaCyc_GHU8_203_MONOMER or MetaCyc_GHU8_236_MONOMER or MetaCyc_GHU8_938_MONOMER or MetaCyc_GHU8_2631_MONOMER or MetaCyc_GHU8_3762_MONOMER. KEGG R01518.
- H2O + phosphoenolpyruvate <-> 2-phospho-D-glycerate in the intracellular. 2-phospho-D-glycerate hydro-lyase (phosphoenolpyruvate-forming) (EC 4.2.1.11), encoded by Arad_2243 or MetaCyc_GHU8_1735_MONOMER. KEGG R00658.
- 3-phosphonato-D-glyceroyl phosphate(4-) + ADP <-> 3-phospho-D-glycerate + ATP in the intracellular. ATP:3-phospho-D-glycerate 1-phosphotransferase (EC 2.7.2.3), encoded by Arad_3732 or MetaCyc_GHU8_2899_MONOMER. KEGG R01512.
- 2 H(+) + 3-phospho-D-glycerate + 2 reduced ferredoxin <-> 2 oxidized ferredoxin + H2O + D-glyceraldehyde 3-phosphate in the intracellular. D-glyceraldehyde-3-phosphate:ferredoxin oxidoreductase (EC 1.2.7.5, 1.2.7.6), no gene assigned. KEGG R07159.
- H(+) + CO(2) + reduced ferredoxin + acetyl-CoA(4-) <-> CoA + oxidized ferredoxin + pyruvate in the intracellular. pyruvate:ferredoxin 2-oxidoreductase (CoA-acetylating) (EC 1.2.7.-, 1.2.7.1), encoded by Arad_2246 or Arad_2247 or Arad_2249 or Arad_2251 or Arad_4324. KEGG R01196.
- H(+) + H(+) + pyruvate + Thiamine diphosphate <-> CO(2) + 2-Hydroxyethyl-ThPP in the intracellular. pyruvate:thiamin diphosphate acetaldehydetransferase (decarboxylating) (EC 1.2.4.1, 2.2.1.6, 4.1.1.1), encoded by Arad_2246 or Arad_2247 or Arad_2897 or Arad_2898 or Arad_3035 or Arad_2249 or Arad_2251 or Arad_4324 or MetaCyc_GHU8_6408_MONOMER or MetaCyc_GHU8_4546_MONOMER or MetaCyc_GHU8_1737_MONOMER or MetaCyc_GHU8_1738_MONOMER. KEGG R00014.
- H(+) + [Dihydrolipoyllysine-residue acetyltransferase] S-acetyldihydrolipoyllysine + Thiamine diphosphate <-> 2-Hydroxyethyl-ThPP + Enzyme N6-(lipoyl)lysine in the intracellular. R03270 (EC 1.2.4.1), encoded by Arad_2246 or Arad_2247 or Arad_2249 or Arad_2251 or Arad_4324. KEGG R03270.
- H(+) + NADH(2-) + Enzyme N6-(lipoyl)lysine <-> dihydrolipoylprotein + NAD(+) in the intracellular. enzyme N6-(dihydrolipoyl)lysine:NAD+ oxidoreductase (EC 1.8.1.4), encoded by Arad_2251 or Arad_4324 or Arad_4330 or Arad_4332 or Arad_3395 or Arad_2246 or Arad_2247 or Arad_2249. KEGG R07618.
- dihydrolipoylprotein + acetyl-CoA(4-) <-> CoA + [Dihydrolipoyllysine-residue acetyltransferase] S-acetyldihydrolipoyllysine in the intracellular. acetyl-CoA:enzyme N6-(dihydrolipoyl)lysine S-acetyltransferase (EC 2.3.1.12), encoded by Arad_2249 or Arad_2246 or Arad_2247 or Arad_2251 or Arad_4324. KEGG R02569.
- H2O + acetaldehyde + NAD(+) <-> 2 H(+) + NADH(2-) + acetate in the intracellular. Acetaldehyde:NAD+ oxidoreductase (EC 1.17.1.4, 1.2.1.18, 1.2.1.19, 1.2.1.21, 1.2.1.22, 1.2.1.24, 1.2.1.28, 1.2.1.3, 1.2.1.31, 1.2.1.32, 1.2.1.36, 1.2.1.39, 1.2.1.41, 1.2.1.46, 1.2.1.47, 1.2.1.48, 1.2.1.5, 1.2.1.69, 1.2.1.8, 1.5.1.12), encoded by Arad_12216 or Arad_3352 or Arad_4484 or Arad_7022 or Arad_7039 or Arad_8238 or Arad_9168 or Arad_9724 or MetaCyc_GHU8_6393_MONOMER or MetaCyc_GHU8_3873_MONOMER or MetaCyc_GHU8_3887_MONOMER or MetaCyc_GHU8_4062_MONOMER or MetaCyc_GHU8_4302_MONOMER or MetaCyc_GHU8_4755_MONOMER or MetaCyc_GHU8_4835_MONOMER or MetaCyc_GHU8_4885_MONOMER or MetaCyc_GHU8_5542_MONOMER or MetaCyc_GHU8_5984_MONOMER or MetaCyc_GHU8_2355_MONOMER or MetaCyc_GHU8_2602_MONOMER or MetaCyc_GHU8_3160_MONOMER or MetaCyc_GHU8_3336_MONOMER or MetaCyc_GHU8_3490_MONOMER. KEGG R00710.
- diphosphate(3-) + AMP + acetyl-CoA(4-) <-> CoA + acetate + ATP in the intracellular. Acetate:CoA ligase (AMP-forming) (EC 6.2.1.1), encoded by Arad_4164 or Arad_4932 or MetaCyc_GHU8_3225_MONOMER or MetaCyc_GHU8_3839_MONOMER. KEGG R00235.
- H2O + NADP(+) + acetaldehyde <-> 2 H(+) + acetate + NADPH in the intracellular. Acetaldehyde:NADP+ oxidoreductase (EC 1.2.1.3, 1.2.1.4, 1.2.1.5), encoded by Arad_12216 or Arad_3352 or Arad_4484 or Arad_7022 or Arad_7039 or Arad_8238 or Arad_9168 or Arad_9724 or MetaCyc_GHU8_4062_MONOMER. KEGG R00711.
- CoA + acetate + ATP <-> acetyl-CoA(4-) + ADP + phosphate in the intracellular. Acetate:CoA ligase (ADP-forming) (EC 6.2.1.13), encoded by Arad_4164 or Arad_4932 or MetaCyc_GHU8_3225_MONOMER or MetaCyc_GHU8_3839_MONOMER. KEGG R00229.
- H(+) + NADH(2-) + acetaldehyde <-> ethanol + NAD(+) in the intracellular. ethanol:NAD+ oxidoreductase (EC 1.1.1.1, 1.1.1.6, 1.1.1.71, 1.1.1.78), encoded by Arad_1406 or Arad_2510 or Arad_2774 or Arad_7565. KEGG R00754.
- H(+) + NADPH + acetaldehyde <-> ethanol + NADP(+) in the intracellular. Ethanol:NADP+ oxidoreductase (EC 1.1.1.1, 1.1.1.184, 1.1.1.191, 1.1.1.2, 1.1.1.21, 1.1.1.215, 1.1.1.263, 1.1.1.265, 1.1.1.283, 1.1.1.71, 1.1.1.72, 1.1.1.79, 1.1.1.91), encoded by Arad_1406 or Arad_2510 or Arad_2774 or Arad_7565. KEGG R00746.
- 2 H(+) + 2 ferrocytochrome c + acetaldehyde <-> 2 ferricytochrome c + ethanol in the intracellular. ethanol:cytochrome c oxidoreductase (EC 1.1.2.8), encoded by Arad_1406 or Arad_2510 or Arad_2774 or Arad_7565. KEGG R05198.
- 2 H(+) + 2 a reduced cytochrome cL + acetaldehyde <-> ethanol + 2 Cytochrome cL in the intracellular. ethanol:cytochrome c oxidoreductase (EC 1.1.2.7), encoded by Arad_1406 or Arad_2510 or Arad_2774 or Arad_7565. KEGG R09127.
- H(+) + NADH(2-) + pyruvate <-> (S)-lactate + NAD(+) in the intracellular. (S)-Lactate:NAD+ oxidoreductase (EC 1.1.1.27), encoded by Arad_2606 or Arad_3321 or MetaCyc_GHU8_6344_MONOMER. KEGG R00703.
- CO(2) + ADP + phosphoenolpyruvate <-> ATP + oxaloacetate in the intracellular. ATP:oxaloacetate carboxy-lyase (transphosphorylating;phosphoenolpyruvate-forming) (EC 4.1.1.49), encoded by Arad_0047 or MetaCyc_GHU8_6454_MONOMER or MetaCyc_GHU8_38_MONOMER. KEGG R00341.
- H(+) + oxaloacetate + GTP <-> CO(2) + GDP(2-) + phosphoenolpyruvate in the intracellular. GTP:oxaloacetate carboxy-lyase (adding GTP;phosphoenolpyruvate-forming) (EC 4.1.1.32), encoded by Arad_0047 or MetaCyc_GHU8_38_MONOMER. KEGG R00431.
- H(+) + CO(2) + phosphoenolpyruvate + IDP <-> ITP(3-) + oxaloacetate in the intracellular. ITP:oxaloacetate carboxy-lyase (adding ITP; phosphoenolpyruvate-forming) (EC 4.1.1.32, 4.1.1.49), encoded by Arad_0047. KEGG R00726.
- pyruvate + ATP <-> H(+) + ADP + phosphoenolpyruvate in the intracellular. ATP:pyruvate 2-O-phosphotransferase (EC 2.7.1.40), encoded by Arad_3783 or Arad_1702 or MetaCyc_GHU8_6787_MONOMER or MetaCyc_GHU8_2935_MONOMER. KEGG R00200.
- H(+) + D-fructofuranose 1,6-bisphosphate(4-) + ADP <-> ATP + beta-D-fructofuranose 6-phosphate(2-) in the intracellular. ATP:D-fructose-6-phosphate 1-phosphotransferase (EC 2.7.1.11), no gene assigned. KEGG R00756, R04779.
- beta-D-fructofuranose 6-phosphate(2-) <-> alpha-D-glucose 6-phosphate(2-) in the intracellular. alpha-D-Glucose 6-phosphate ketol-isomerase (EC 5.3.1.9), encoded by Arad_0744 or MetaCyc_GHU8_588_MONOMER. KEGG R02740.
- alpha-D-glucose 6-phosphate(2-) <-> alpha-D-glucose 1-phosphate(2-) in the intracellular. alpha-D-Glucose 1-phosphate 1,6-phosphomutase (EC 5.4.2.10, 5.4.2.2, 5.4.2.5, 5.4.2.6, 5.4.2.8), encoded by Arad_3873 or MetaCyc_GHU8_3005_MONOMER. KEGG R00959.
- alpha-D-glucose 6-phosphate(2-) <-> beta-D-glucose 6-phosphate(2-) in the intracellular. alpha-D-Glucose 6-phosphate ketol-isomerase (EC 5.1.3.15, 5.3.1.9), encoded by Arad_0744. KEGG R02739.
- beta-D-fructofuranose 6-phosphate(2-) <-> beta-D-glucose 6-phosphate(2-) in the intracellular. D-glucose-6-phosphate aldose-ketose-isomerase (EC 5.3.1.9), encoded by Arad_0744 or MetaCyc_GHU8_6523_MONOMER or MetaCyc_GHU8_588_MONOMER. KEGG R00771, R03321.
- H(+) + beta-D-glucose 6-phosphate(2-) + ADP <-> beta-D-glucose + ATP in the intracellular. ATP:beta-D-glucose 6-phosphotransferase (EC 2.7.1.1, 2.7.1.2), encoded by Arad_0297 or Arad_9619 or Arad_9637 or MetaCyc_GHU8_239_MONOMER. KEGG R01600.
- beta-D-glucose <-> alpha-D-glucose in the intracellular. D-glucose 1-epimerase (EC 5.1.3.3), encoded by Arad_4648. KEGG R01602.
- H(+) + alpha-D-glucose 6-phosphate(2-) + ADP <-> ATP + alpha-D-glucose in the intracellular. ATP:alpha-D-glucose 6-phosphotransferase (EC 2.7.1.1, 2.7.1.2), encoded by Arad_0297 or Arad_9619 or Arad_9637. KEGG R01786.
- H2O + alpha-D-glucose 6-phosphate(2-) <-> phosphate + alpha-D-glucose in the intracellular. alpha-D-Glucose 6-phosphate phosphohydrolase (EC 3.1.3.9), encoded by Arad_0297 or Arad_9619 or Arad_9637. KEGG R01788.
- an oligophosphate + alpha-D-glucose <-> an oligophosphate + alpha-D-glucose 6-phosphate(2-) in the intracellular. Polyphosphate:D-glucose 6-phosphotransferase (EC 2.7.1.63), encoded by Arad_0297 or Arad_9619 or Arad_9637. KEGG R02189.
- beta-D-glucose + an oligophosphate <-> an oligophosphate + beta-D-glucose 6-phosphate(2-) in the intracellular. Polyphosphate:D-glucose 6-phosphotransferase (EC 2.7.1.63), encoded by Arad_0297 or Arad_9619 or Arad_9637. KEGG R02187.
- H(+) + AMP + beta-D-glucose 6-phosphate(2-) <-> beta-D-glucose + ADP in the intracellular. ADP:D-glucose 6-phosphotransferase (EC 2.7.1.147), encoded by Arad_0297 or Arad_9619 or Arad_9637. KEGG R09086.
- H(+) + AMP + alpha-D-glucose 6-phosphate(2-) <-> ADP + alpha-D-glucose in the intracellular. ADP:D-glucose 6-phosphotransferase (EC 2.7.1.147), encoded by Arad_0297 or Arad_9619 or Arad_9637. KEGG R09085.
- H(+) + AMP + D-fructofuranose 1,6-bisphosphate(4-) <-> ADP + beta-D-fructofuranose 6-phosphate(2-) in the intracellular. ADP:D-fructose-6-phosphate 1-phosphotransferase (EC 2.7.1.146), no gene assigned. KEGG R05805, R09084.
- H2O + D-fructofuranose 1,6-bisphosphate(4-) <-> beta-D-fructofuranose 6-phosphate(2-) + phosphate in the intracellular. D-Fructose-1,6-bisphosphate 1-phosphohydrolase (EC 3.1.3.11), no gene assigned. KEGG R00762, R04780.
- H(+) + 2,3-bisphosphonato-D-glycerate(5-) <-> 3-phosphonato-D-glyceroyl phosphate(4-) in the intracellular. 3-phospho-D-glycerate 1,2-phosphomutase (EC 5.4.2.1, 5.4.2.4), encoded by MetaCyc_GHU8_236_MONOMER or MetaCyc_GHU8_3762_MONOMER. KEGG R01662.